One subsystem of EMBL GEMs Photobacterium leiognathi ATCC 25521, a genome-scale metabolic model of Photobacterium leiognathi ATCC 25521: 16 reactions and 17 genes.
The model file names no subsystems; reactions are grouped by the subsystem or pathway that their identifiers have in BiGG, VMH, KEGG or MetaCyc, so a group may be only a fragment of its pathway.

- (R)-2,3-Dihydroxy-3-methylbutanoate -> 3-Methyl-2-oxobutanoate + H2O in the cytosol. Dihydroxy-acid dehydratase (2,3-dihydroxy-3-methylbutanoate) (EC 4.2.1.9), encoded by WP_045063755.1 or WP_045064186.1.
- 3-Methyl-2-oxobutanoate + Acetyl-CoA + H2O -> 3-Carboxy-3-hydroxy-4-methylpentanoate + CoA + H+ in the cytosol. 2-isopropylmalate synthase (EC 2.3.3.13), encoded by WP_023932259.1.
- 2-Isopropylmaleate + H2O <-> 3-Carboxy-3-hydroxy-4-methylpentanoate in the cytosol. 2-isopropylmalate hydratase (EC 4.2.1.33), encoded by WP_008989818.1 and WP_045063531.1.
- 2-Oxoglutarate + L-Valine <-> 3-Methyl-2-oxobutanoate + L-Glutamate in the cytosol. Valine transaminase (EC 2.6.1.6), encoded by WP_008988340.1.
- 3-Methyl-2-oxobutanoate + L-Alanine -> Pyruvate + L-Valine in the cytosol. Valine-pyruvate aminotransferase (EC 2.6.1.66), encoded by WP_045064211.1.
- 2-Oxobutanoate + H+ + Pyruvate -> (S)-2-Aceto-2-hydroxybutanoate + CO2 in the cytosol. 2-aceto-2-hydroxybutanoate synthase (EC 2.2.1.6), encoded by WP_045065182.1 or (WP_008988341.1 and WP_045064187.1) or (WP_043128841.1 and WP_045063541.1).
- (S)-2-Aceto-2-hydroxybutanoate + H+ + NADPH <-> (R)-2,3-Dihydroxy-3-methylpentanoate + NADP+ in the cytosol. Ketol-acid reductoisomerase (2-Acetolactate) (EC 1.1.1.86), encoded by WP_008988287.1.
- (R)-2,3-Dihydroxy-3-methylpentanoate -> (S)-3-Methyl-2-oxopentanoate + H2O in the cytosol. Dihydroxy-acid dehydratase (2,3-dihydroxy-3-methylpentanoate) (EC 4.2.1.9), encoded by WP_045063755.1 or WP_045064186.1.
- 2-Oxoglutarate + L-Isoleucine <-> (S)-3-Methyl-2-oxopentanoate + L-Glutamate in the cytosol. Isoleucine transaminase (EC 2.6.1.42), encoded by WP_008988340.1.
- 4-Methyl-2-oxopentanoate + L-Glutamate -> 2-Oxoglutarate + L-Leucine in the cytosol. Leucine transaminase (irreversible) (EC 2.6.1.67), encoded by WP_008988340.1.
- H+ + 2 Pyruvate -> (S)-2-Acetolactate + CO2 in the cytosol. Acetolactate synthase (EC 2.2.1.6), encoded by WP_045065182.1 or (WP_008988341.1 and WP_045064187.1) or (WP_043128841.1 and WP_045063541.1).
- (R)-2,3-Dihydroxy-3-methylbutanoate + NADP+ <-> (S)-2-Acetolactate + H+ + NADPH in the cytosol. Ketol-acid reductoisomerase (2,3-dihydroxy-3-methylbutanoate) (EC 1.1.1.86), encoded by WP_008988287.1.
- 3-Carboxy-2-hydroxy-4-methylpentanoate + NAD+ -> 3-Carboxy-4-methyl-2-oxopentanoate + H+ + NADH in the cytosol. 3-isopropylmalate dehydrogenase (EC 1.1.1.85), encoded by WP_045063532.1.
- 3-Carboxy-4-methyl-2-oxopentanoate + H+ -> 4-Methyl-2-oxopentanoate + CO2 in the cytosol. 2-Oxo-4-methyl-3-carboxypentanoate decarboxylation (EC 1.1.1.85), encoded by WP_045063532.1 (can also be spontaneous).
- 3-Carboxy-2-hydroxy-4-methylpentanoate <-> 2-Isopropylmaleate + H2O in the cytosol. 3-isopropylmalate dehydratase (EC 4.2.1.33), encoded by WP_008989818.1 and WP_045063531.1.
- L-Threonine -> 2-Oxobutanoate + Ammonium in the cytosol. L-threonine deaminase (EC 4.3.1.19), encoded by WP_008986748.1 or WP_045064184.1 or WP_045066413.1.

Genes: WP_045065182.1, WP_008988341.1, WP_045064187.1, WP_043128841.1, WP_045063541.1, WP_045063755.1, WP_045064186.1, WP_008988340.1, WP_045063532.1, WP_008989818.1, WP_045063531.1, WP_023932259.1, WP_008988287.1, WP_008986748.1, WP_045064184.1, WP_045066413.1, WP_045064211.1

Subsystem: Valine, leucine, and isoleucine metabolism